Valine, leucine, and isoleucine metabolism in Homo sapiens
Subsystem of ecModel_batch (SysBioChalmers/EnzymeConstrained_humanModels), a genome-scale metabolic model of Homo sapiens. It holds 86 reactions and 37 genes.

reaction | equation | compartment | EC | gene rule | PMID
HMR_3747No1: (No1) | AKG [cytosol] + valine [cytosol] + 2.2474e-07 prot_P54687 [extracellular] → 3-methyl-2-oxobutyrate [cytosol] + glutamate [cytosol] | several | - | BCAT1 | -
arm_2HIVc: Formation of 2-Hydroxy-Isovalerate (arm) | 3-methyl-2-oxobutyrate + H+ + NADH → pmet_2HIVc | cytosol | - | (LDHB and LDHA) or LDHB or LDHA or UEVLD | -
2HIVcNo1: Formation of 2-Hydroxy-Isovalerate (No1) | 1.0415e-06 prot_P07195 [extracellular] + 1.0415e-06 prot_P00338 [extracellular] + pmet_2HIVc [cytosol] → NAD+ [cytosol] + 2-Hydroxy-Isovalerate [cytosol] | several | - | LDHB and LDHA | -
arm_2HIVc_REV: Formation of 2-Hydroxy-Isovalerate (reversible) (arm) | NAD+ + 2-Hydroxy-Isovalerate → pmet_2HIVc_REV | cytosol | - | (LDHB and LDHA) or LDHB or LDHA or UEVLD | -
2HIVc_REVNo1: Formation of 2-Hydroxy-Isovalerate (reversible) (No1) | 4.6296e-06 prot_P07195 [extracellular] + 4.6296e-06 prot_P00338 [extracellular] + pmet_2HIVc_REV [cytosol] → 3-methyl-2-oxobutyrate [cytosol] + H+ [cytosol] + NADH [cytosol] | several | - | LDHB and LDHA | -
2HIVc_REVNo2: Formation of 2-Hydroxy-Isovalerate (reversible) (No2) | 4.6296e-06 prot_P07195 [extracellular] + pmet_2HIVc_REV [cytosol] → 3-methyl-2-oxobutyrate [cytosol] + H+ [cytosol] + NADH [cytosol] | several | - | LDHB | -
2HIVc_REVNo3: Formation of 2-Hydroxy-Isovalerate (reversible) (No3) | 4.6296e-06 prot_P00338 [extracellular] + pmet_2HIVc_REV [cytosol] → 3-methyl-2-oxobutyrate [cytosol] + H+ [cytosol] + NADH [cytosol] | several | - | LDHA | -
2HIVc_REVNo4: Formation of 2-Hydroxy-Isovalerate (reversible) (No4) | 4.6296e-06 prot_Q8IX04 [extracellular] + pmet_2HIVc_REV [cytosol] → 3-methyl-2-oxobutyrate [cytosol] + H+ [cytosol] + NADH [cytosol] | several | - | UEVLD | -
2HIVcNo2: Formation of 2-Hydroxy-Isovalerate (No2) | 1.0415e-06 prot_P07195 [extracellular] + pmet_2HIVc [cytosol] → NAD+ [cytosol] + 2-Hydroxy-Isovalerate [cytosol] | several | - | LDHB | -
2HIVcNo3: Formation of 2-Hydroxy-Isovalerate (No3) | 1.0415e-06 prot_P00338 [extracellular] + pmet_2HIVc [cytosol] → NAD+ [cytosol] + 2-Hydroxy-Isovalerate [cytosol] | several | - | LDHA | -
2HIVcNo4: Formation of 2-Hydroxy-Isovalerate (No4) | 1.0415e-06 prot_Q8IX04 [extracellular] + pmet_2HIVc [cytosol] → NAD+ [cytosol] + 2-Hydroxy-Isovalerate [cytosol] | several | - | UEVLD | -
HMR_3744No1: (No1) | AKG [mitochondria] + valine [mitochondria] + 2.2474e-07 prot_O15382 [extracellular] → 3-methyl-2-oxobutyrate [mitochondria] + glutamate [mitochondria] | several | - | BCAT2 | -
HMR_3748No1: (No1) | 3-methyl-2-oxobutyrate [mitochondria] + CoA [mitochondria] + NAD+ [mitochondria] + 2.9551e-05 prot_P12694 [extracellular] + 2.9551e-05 prot_P21953 [extracellular] + 2.9551e-05 prot_Q6ZNR0 [extracellular] → CO2 [mitochondria] + isobutyryl-CoA [mitochondria] + NADH [mitochondria] | several | - | BCKDHB and TMEM91 and BCKDHA | -
arm_HMR_3751: (arm) | isobutyryl-CoA + ubiquinone → pmet_HMR_3751 | mitochondria | - | ACADS or ACADSB | -
HMR_3751No1: (No1) | 6.825e-06 prot_P16219 [extracellular] + pmet_HMR_3751 [mitochondria] → methacrylyl-CoA [mitochondria] + ubiquinol [mitochondria] | several | - | ACADS | -
HMR_3753No1: (No1) | H2O [mitochondria] + methacrylyl-CoA [mitochondria] + 4.9017e-08 prot_P30084 [extracellular] + 4.9017e-08 prot_P40939 [extracellular] + 4.9017e-08 prot_Q08426 [extracellular] → 3-hydroxyisobutyryl-CoA [mitochondria] | several | - | HADHA and EHHADH and ECHS1 | -
HMR_3755No1: (No1) | 3-hydroxyisobutyryl-CoA [mitochondria] + H2O [mitochondria] + 3.1211e-06 prot_Q6NVY1 [extracellular] → 3-hydroxyisobutyrate [mitochondria] + CoA [mitochondria] + H+ [mitochondria] | several | - | HIBCH | -
arm_HMR_3757: (arm) | 3-hydroxyisobutyrate + NAD+ → pmet_HMR_3757 | mitochondria | - | HSD17B10 or HIBADH or HADH | -
HMR_3757No1: (No1) | 1.5288e-07 prot_Q99714 [extracellular] + pmet_HMR_3757 [mitochondria] → 2-methyl-3-oxopropanoate [mitochondria] + H+ [mitochondria] + NADH [mitochondria] | several | - | HSD17B10 | -
HMR_3761No1: (No1) | 2-methyl-3-oxopropanoate [mitochondria] + CoA [mitochondria] + NAD+ [mitochondria] + 2.2046e-05 prot_Q02252 [extracellular] → (R)-methylmalonyl-CoA [mitochondria] + H+ [mitochondria] + NADH [mitochondria] | several | - | ALDH6A1 | -
HMR_3215No1: (No1) | (R)-methylmalonyl-CoA [mitochondria] + 7.0323e-05 prot_P22033 [extracellular] → succinyl-CoA [mitochondria] | several | - | MMUT | -
HMR_3795No1: (No1) | 2-methyl-3-oxopropanoate [mitochondria] + CoA [mitochondria] + NAD+ [mitochondria] + 2.2046e-05 prot_Q02252 [extracellular] → CO2 [mitochondria] + NADH [mitochondria] + propanoyl-CoA [mitochondria] | several | - | ALDH6A1 | -
HMR_3208No1: (No1) | ATP [mitochondria] + HCO3- [mitochondria] + propanoyl-CoA [mitochondria] + 0.00013889 prot_P05165 [extracellular] + 0.00013889 prot_P05166 [extracellular] → ADP [mitochondria] + H+ [mitochondria] + methylmalonyl-CoA [mitochondria] + Pi [mitochondria] | several | - | PCCB and PCCA | -
HMR_3213No1: (No1) | methylmalonyl-CoA [mitochondria] + 1.1574e-06 prot_Q96PE7 [extracellular] → (R)-methylmalonyl-CoA [mitochondria] | several | - | MCEE | -
HMR_8787No1: (No1) | H+ [mitochondria] + methylmalonyl-CoA [mitochondria] + 2.0576e-06 prot_O95822 [extracellular] → CO2 [mitochondria] + propanoyl-CoA [mitochondria] | several | - | MLYCD | -
HMR_3211No1: (No1) | propanoyl-CoA [mitochondria] + ubiquinone [mitochondria] + 1.4468e-05 prot_P11310 [extracellular] → acrylyl-CoA [mitochondria] + ubiquinol [mitochondria] | several | - | ACADM | -
HMR_3796No1: (No1) | AMP [mitochondria] + H+ [mitochondria] + propanoyl-CoA [mitochondria] + 2.9551e-08 prot_Q9NR19 [extracellular] → CoA [mitochondria] + propinol adenylate [mitochondria] | several | - | ACSS2 | -
HMR_3796_REVNo1: (reversible) (No1) | CoA [mitochondria] + propinol adenylate [mitochondria] + 1.917e-06 prot_Q9NR19 [extracellular] → AMP [mitochondria] + H+ [mitochondria] + propanoyl-CoA [mitochondria] | several | - | ACSS2 | -
arm_HMR_3759: (arm) | 2-methyl-3-oxopropanoate + H2O + NAD+ → pmet_HMR_3759 | mitochondria | - | ALDH3A2 or ALDH1B1 or AOX1 or ALDH9A1 or ALDH7A1 | -
HMR_3759No1: (No1) | 7.9365e-05 prot_P51648 [extracellular] + pmet_HMR_3759 [mitochondria] → 2 H+ [mitochondria] + methylmalonate [mitochondria] + NADH [mitochondria] | several | - | ALDH3A2 | -
HMR_3763No1: (No1) | CoA [mitochondria] + H+ [mitochondria] + methylmalonate [mitochondria] + 2.2046e-05 prot_Q02252 [extracellular] → (R)-methylmalonyl-CoA [mitochondria] + H2O [mitochondria] | several | - | ALDH6A1 | -
HMR_3759No2: (No2) | 7.9365e-05 prot_P30837 [extracellular] + pmet_HMR_3759 [mitochondria] → 2 H+ [mitochondria] + methylmalonate [mitochondria] + NADH [mitochondria] | several | - | ALDH1B1 | -
HMR_3759No3: (No3) | 9.2593e-06 prot_Q06278 [extracellular] + pmet_HMR_3759 [mitochondria] → 2 H+ [mitochondria] + methylmalonate [mitochondria] + NADH [mitochondria] | several | - | AOX1 | -
HMR_3759No4: (No4) | 7.9365e-05 prot_P49189 [extracellular] + pmet_HMR_3759 [mitochondria] → 2 H+ [mitochondria] + methylmalonate [mitochondria] + NADH [mitochondria] | several | - | ALDH9A1 | -
HMR_3759No5: (No5) | 7.9365e-05 prot_P49419 [extracellular] + pmet_HMR_3759 [mitochondria] → 2 H+ [mitochondria] + methylmalonate [mitochondria] + NADH [mitochondria] | several | - | ALDH7A1 | -
HMR_3757No2: (No2) | pmet_HMR_3757 [mitochondria] + 1.8396e-05 prot_P31937 [extracellular] → 2-methyl-3-oxopropanoate [mitochondria] + H+ [mitochondria] + NADH [mitochondria] | several | - | HIBADH | -
HMR_3757No3: (No3) | 1.5288e-07 prot_Q16836 [extracellular] + pmet_HMR_3757 [mitochondria] → 2-methyl-3-oxopropanoate [mitochondria] + H+ [mitochondria] + NADH [mitochondria] | several | - | HADH | -
HMR_3751No2: (No2) | 6.825e-06 prot_P45954 [extracellular] + pmet_HMR_3751 [mitochondria] → methacrylyl-CoA [mitochondria] + ubiquinol [mitochondria] | several | - | ACADSB | -
HMR_6417_REVNo1: (reversible) (No1) | dihydrolipoamide [mitochondria] + isobutyryl-CoA [mitochondria] + 6.2749e-06 prot_P11182 [extracellular] → CoA [mitochondria] + S-(2-methylpropanoyl)-dihydrolipoamide [mitochondria] | several | - | DBT | -
HMR_6417No1: (No1) | CoA [mitochondria] + S-(2-methylpropanoyl)-dihydrolipoamide [mitochondria] + 6.2749e-06 prot_P11182 [extracellular] → dihydrolipoamide [mitochondria] + isobutyryl-CoA [mitochondria] | several | - | DBT | -
HMR_6416No1: (No1) | 3-methyl-2-oxobutyrate [mitochondria] + H+ [mitochondria] + lipoamide [mitochondria] + 2.9551e-05 prot_P12694 [extracellular] + 2.9551e-05 prot_P21953 [extracellular] + 2.9551e-05 prot_Q6ZNR0 [extracellular] → CO2 [mitochondria] + S-(2-methylpropanoyl)-dihydrolipoamide [mitochondria] | several | - | BCKDHB and TMEM91 and BCKDHA | -
HMR_3777No1: (No1) | AKG [cytosol] + isoleucine [cytosol] + 2.2474e-07 prot_P54687 [extracellular] → 2-oxo-3-methylvalerate [cytosol] + glutamate [cytosol] | several | - | BCAT1 | -
arm_2H3MVc: Formation of 2-Hydroxy-3-Methyl-Valerate (arm) | 2-oxo-3-methylvalerate + H+ + NADH → pmet_2H3MVc | cytosol | - | (LDHB and LDHA) or LDHB or LDHA or UEVLD | -
2H3MVcNo1: Formation of 2-Hydroxy-3-Methyl-Valerate (No1) | 1.0415e-06 prot_P07195 [extracellular] + 1.0415e-06 prot_P00338 [extracellular] + pmet_2H3MVc [cytosol] → NAD+ [cytosol] + 2-Hydroxy-3-Methyl-Valerate [cytosol] | several | - | LDHB and LDHA | -
arm_2H3MVc_REV: Formation of 2-Hydroxy-3-Methyl-Valerate (reversible) (arm) | NAD+ + 2-Hydroxy-3-Methyl-Valerate → pmet_2H3MVc_REV | cytosol | - | (LDHB and LDHA) or LDHB or LDHA or UEVLD | -
2H3MVc_REVNo1: Formation of 2-Hydroxy-3-Methyl-Valerate (reversible) (No1) | 4.6296e-06 prot_P07195 [extracellular] + 4.6296e-06 prot_P00338 [extracellular] + pmet_2H3MVc_REV [cytosol] → 2-oxo-3-methylvalerate [cytosol] + H+ [cytosol] + NADH [cytosol] | several | - | LDHB and LDHA | -
2H3MVc_REVNo2: Formation of 2-Hydroxy-3-Methyl-Valerate (reversible) (No2) | 4.6296e-06 prot_P07195 [extracellular] + pmet_2H3MVc_REV [cytosol] → 2-oxo-3-methylvalerate [cytosol] + H+ [cytosol] + NADH [cytosol] | several | - | LDHB | -
2H3MVc_REVNo3: Formation of 2-Hydroxy-3-Methyl-Valerate (reversible) (No3) | 4.6296e-06 prot_P00338 [extracellular] + pmet_2H3MVc_REV [cytosol] → 2-oxo-3-methylvalerate [cytosol] + H+ [cytosol] + NADH [cytosol] | several | - | LDHA | -
2H3MVc_REVNo4: Formation of 2-Hydroxy-3-Methyl-Valerate (reversible) (No4) | 4.6296e-06 prot_Q8IX04 [extracellular] + pmet_2H3MVc_REV [cytosol] → 2-oxo-3-methylvalerate [cytosol] + H+ [cytosol] + NADH [cytosol] | several | - | UEVLD | -
2H3MVcNo2: Formation of 2-Hydroxy-3-Methyl-Valerate (No2) | 1.0415e-06 prot_P07195 [extracellular] + pmet_2H3MVc [cytosol] → NAD+ [cytosol] + 2-Hydroxy-3-Methyl-Valerate [cytosol] | several | - | LDHB | -
2H3MVcNo3: Formation of 2-Hydroxy-3-Methyl-Valerate (No3) | 1.0415e-06 prot_P00338 [extracellular] + pmet_2H3MVc [cytosol] → NAD+ [cytosol] + 2-Hydroxy-3-Methyl-Valerate [cytosol] | several | - | LDHA | -
2H3MVcNo4: Formation of 2-Hydroxy-3-Methyl-Valerate (No4) | 1.0415e-06 prot_Q8IX04 [extracellular] + pmet_2H3MVc [cytosol] → NAD+ [cytosol] + 2-Hydroxy-3-Methyl-Valerate [cytosol] | several | - | UEVLD | -
HMR_3778No1: (No1) | AKG [mitochondria] + isoleucine [mitochondria] + 2.2474e-07 prot_O15382 [extracellular] → 2-oxo-3-methylvalerate [mitochondria] + glutamate [mitochondria] | several | - | BCAT2 | -
HMR_6419No1: (No1) | 2-oxo-3-methylvalerate [mitochondria] + H+ [mitochondria] + lipoamide [mitochondria] + 2.9551e-05 prot_P12694 [extracellular] + 2.9551e-05 prot_P21953 [extracellular] + 2.9551e-05 prot_Q6ZNR0 [extracellular] → CO2 [mitochondria] + S-(2-methylbutanoyl)-dihydrolipoamide [mitochondria] | several | - | BCKDHB and TMEM91 and BCKDHA | -
HMR_6420No1: (No1) | CoA [mitochondria] + S-(2-methylbutanoyl)-dihydrolipoamide [mitochondria] + 6.2749e-06 prot_P11182 [extracellular] → 2-methylbutyryl-CoA [mitochondria] + dihydrolipoamide [mitochondria] | several | - | DBT | -
arm_HMR_3783: (arm) | 2-methylbutyryl-CoA + ubiquinone → pmet_HMR_3783 | mitochondria | - | ACADS or ACADSB | -
HMR_3783No1: (No1) | 6.825e-06 prot_P16219 [extracellular] + pmet_HMR_3783 [mitochondria] → tiglyl-CoA [mitochondria] + ubiquinol [mitochondria] | several | - | ACADS | -
HMR_3785No1: (No1) | H2O [mitochondria] + tiglyl-CoA [mitochondria] + 4.9017e-08 prot_P30084 [extracellular] + 4.9017e-08 prot_P40939 [extracellular] + 4.9017e-08 prot_Q08426 [extracellular] → (S)-3-hydroxy-2-methylbutyryl-CoA [mitochondria] | several | - | HADHA and EHHADH and ECHS1 | -
arm_HMR_3823: (arm) | (S)-3-hydroxy-2-methylbutyryl-CoA + NAD+ → pmet_HMR_3823 | mitochondria | - | HSD17B10 or HADH | -
HMR_3823No1: (No1) | 1.5288e-07 prot_Q99714 [extracellular] + pmet_HMR_3823 [mitochondria] → 2-methylacetoacetyl-CoA [mitochondria] + H+ [mitochondria] + NADH [mitochondria] | several | - | HSD17B10 | -
HMR_3206No1: (No1) | 2-methylacetoacetyl-CoA [mitochondria] + CoA [mitochondria] + 1.8769e-05 prot_P40939 [extracellular] + 1.8769e-05 prot_P42765 [extracellular] + 1.8769e-05 prot_P55084 [extracellular] → acetyl-CoA [mitochondria] + propanoyl-CoA [mitochondria] | several | - | HADHA and HADHB and ACAA2 | -
arm_HMR_3823_REV: (reversible) (arm) | 2-methylacetoacetyl-CoA + H+ + NADH → pmet_HMR_3823_REV | mitochondria | - | HSD17B10 or HADH | -
HMR_3823_REVNo1: (reversible) (No1) | 5.4466e-07 prot_Q99714 [extracellular] + pmet_HMR_3823_REV [mitochondria] → (S)-3-hydroxy-2-methylbutyryl-CoA [mitochondria] + NAD+ [mitochondria] | several | - | HSD17B10 | -
HMR_3823_REVNo2: (reversible) (No2) | 5.4466e-07 prot_Q16836 [extracellular] + pmet_HMR_3823_REV [mitochondria] → (S)-3-hydroxy-2-methylbutyryl-CoA [mitochondria] + NAD+ [mitochondria] | several | - | HADH | -
HMR_3823No2: (No2) | 1.5288e-07 prot_Q16836 [extracellular] + pmet_HMR_3823 [mitochondria] → 2-methylacetoacetyl-CoA [mitochondria] + H+ [mitochondria] + NADH [mitochondria] | several | - | HADH | -
arm_HMR_3783_REV: (reversible) (arm) | tiglyl-CoA + ubiquinol → pmet_HMR_3783_REV | mitochondria | - | ACADS or ACADSB | -
HMR_3783_REVNo1: (reversible) (No1) | 6.825e-06 prot_P16219 [extracellular] + pmet_HMR_3783_REV [mitochondria] → 2-methylbutyryl-CoA [mitochondria] + ubiquinone [mitochondria] | several | - | ACADS | -
HMR_3783_REVNo2: (reversible) (No2) | 6.825e-06 prot_P45954 [extracellular] + pmet_HMR_3783_REV [mitochondria] → 2-methylbutyryl-CoA [mitochondria] + ubiquinone [mitochondria] | several | - | ACADSB | -
HMR_3783No2: (No2) | 6.825e-06 prot_P45954 [extracellular] + pmet_HMR_3783 [mitochondria] → tiglyl-CoA [mitochondria] + ubiquinol [mitochondria] | several | - | ACADSB | -
HMR_3780No1: (No1) | 2-oxo-3-methylvalerate [mitochondria] + CoA [mitochondria] + NAD+ [mitochondria] + 2.9551e-05 prot_P12694 [extracellular] + 2.9551e-05 prot_P21953 [extracellular] + 2.9551e-05 prot_Q6ZNR0 [extracellular] → 2-methylbutyryl-CoA [mitochondria] + CO2 [mitochondria] + NADH [mitochondria] | several | - | BCKDHB and TMEM91 and BCKDHA | -
arm_HMR_4797: (arm) | 2-methyl-3-oxopropanoate + H2O + NAD+ → pmet_HMR_4797 | cytosol | - | ALDH3A2 or ALDH1B1 or ALDH9A1 or ALDH7A1 | -
HMR_4797No1: (No1) | 7.9365e-05 prot_P51648 [extracellular] + pmet_HMR_4797 [cytosol] → 2 H+ [cytosol] + methylmalonate [cytosol] + NADH [cytosol] | several | - | ALDH3A2 | -
HMR_4797No2: (No2) | 7.9365e-05 prot_P30837 [extracellular] + pmet_HMR_4797 [cytosol] → 2 H+ [cytosol] + methylmalonate [cytosol] + NADH [cytosol] | several | - | ALDH1B1 | -
HMR_4797No3: (No3) | 7.9365e-05 prot_P49189 [extracellular] + pmet_HMR_4797 [cytosol] → 2 H+ [cytosol] + methylmalonate [cytosol] + NADH [cytosol] | several | - | ALDH9A1 | -
HMR_4797No4: (No4) | 7.9365e-05 prot_P49419 [extracellular] + pmet_HMR_4797 [cytosol] → 2 H+ [cytosol] + methylmalonate [cytosol] + NADH [cytosol] | several | - | ALDH7A1 | -
HMR_6923No1: (No1) | AKG [cytosol] + leucine [cytosol] + 2.2474e-07 prot_P54687 [extracellular] → 4-methyl-2-oxopentanoate [cytosol] + glutamate [cytosol] | several | - | BCAT1 | -
HMR_3765No1: (No1) | AKG [mitochondria] + leucine [mitochondria] + 2.2474e-07 prot_O15382 [extracellular] → 4-methyl-2-oxopentanoate [mitochondria] + glutamate [mitochondria] | several | - | BCAT2 | -
HMR_6421No1: (No1) | 4-methyl-2-oxopentanoate [mitochondria] + H+ [mitochondria] + lipoamide [mitochondria] + 2.9551e-05 prot_P12694 [extracellular] + 2.9551e-05 prot_P21953 [extracellular] + 2.9551e-05 prot_Q6ZNR0 [extracellular] → CO2 [mitochondria] + S-(3-methylbutanoyl)-dihydrolipoamide [mitochondria] | several | - | BCKDHB and TMEM91 and BCKDHA | -
HMR_6422No1: (No1) | CoA [mitochondria] + S-(3-methylbutanoyl)-dihydrolipoamide [mitochondria] + 6.2749e-06 prot_P11182 [extracellular] → dihydrolipoamide [mitochondria] + isovaleryl-CoA [mitochondria] | several | - | DBT | -
HMR_3769_REVNo1: (reversible) (No1) | isovaleryl-CoA [mitochondria] + ubiquinone [mitochondria] + 2.7778e-05 prot_P26440 [extracellular] → 3-methylcrotonyl-CoA [mitochondria] + ubiquinol [mitochondria] | several | - | IVD | -
HMR_3769No1: (No1) | 3-methylcrotonyl-CoA [mitochondria] + ubiquinol [mitochondria] + 2.7778e-05 prot_P26440 [extracellular] → isovaleryl-CoA [mitochondria] + ubiquinone [mitochondria] | several | - | IVD | -
HMR_3773No1: (No1) | 3-methylcrotonyl-CoA [mitochondria] + ATP [mitochondria] + HCO3- [mitochondria] + 6.9444e-05 prot_Q96RQ3 [extracellular] + 6.9444e-05 prot_Q9HCC0 [extracellular] → 3-methylglutaconyl-CoA [mitochondria] + ADP [mitochondria] + H+ [mitochondria] + Pi [mitochondria] | several | - | MCCC1 and MCCC2 | -
HMR_3775No1: (No1) | 3-methylglutaconyl-CoA [mitochondria] + H2O [mitochondria] + 2.0129e-06 prot_Q13825 [extracellular] → HMG-CoA [mitochondria] | several | - | AUH | -
HMR_3775_REVNo1: (reversible) (No1) | HMG-CoA [mitochondria] + 4.085e-05 prot_Q13825 [extracellular] → 3-methylglutaconyl-CoA [mitochondria] + H2O [mitochondria] | several | - | AUH | -
HMR_3767No1: (No1) | 4-methyl-2-oxopentanoate [mitochondria] + CoA [mitochondria] + NAD+ [mitochondria] + 2.9551e-05 prot_P12694 [extracellular] + 2.9551e-05 prot_P21953 [extracellular] + 2.9551e-05 prot_Q6ZNR0 [extracellular] → CO2 [mitochondria] + isovaleryl-CoA [mitochondria] + NADH [mitochondria] | several | - | BCKDHB and TMEM91 and BCKDHA | -
HMR_3790No1: (No1) | 2-methyl-3-oxopropanoate [cytosol] + H2O [cytosol] + O2 [cytosol] + 9.2593e-06 prot_Q06278 [extracellular] → H+ [cytosol] + H2O2 [cytosol] + methylmalonate [cytosol] | several | - | AOX1 | -